AGORA 1.03 Lactococcus raffinolactis 4877: Cell wall biosynthesis
Organism: Lactococcus raffinolactis 4877
59 reactions and 25 genes.

- CMP + 2 proton + Plasmenylethanolamine <-> 1-Alkenyl-2-acylglycerol + CDP-ethanolamine(1-) in the cytosol. R07384, encoded by g.25584.CDS.416.
- N-Acetyl-beta-D-mannosaminyl-1,4-N-acetyl-D- glucosaminyldiphosphoundecaprenol + 45 CDPglycerol <-> 45 CMP + 45 proton + Prenol-45n teichoic acid in the cytosol. CDP-glycerol polyglycerophosphate glycerophosphotransferase, encoded by unknown gene.
- 45 D-alanine + 45 ATP + Prenol-45n teichoic acid -> 45 AMP + 45 Water + 45 Diphosphate + Prenol-45n teichoic acid-alanine substituted in the cytosol. D-alanine-polyphosphoribitol ligase, encoded by g.25584.CDS.599 and g.25584.CDS.817 and g.25584.CDS.848 and g.25584.CDS.522.
- Peptidoglycan polymer (n-1 subunits) + Prenol-45n teichoic acid-alanine substituted <-> glycerol teichoic acid (n=45), linked, D-ala substituted + Undecaprenyl phosphate in the cytosol. Teichoic acid D-alanine substituted export, encoded by unknown gene and g.25584.CDS.791.
- UDP-N-acetyl-alpha-D-glucosamine(2-) + Undecaprenyl phosphate -> UMP + Undecaprenyl diphospho N-acetyl-glucosamine in the cytosol. UDP-N-acetylglucosamine:undecaprenylphosphate N-acetylglucosamine -1-phosphate transferase, encoded by g.25584.CDS.1119.
- Water + 30 UDP-N-acetyl-D-galactosamine(2-) + 30 UDPglucose <-> minor teichoic acid (acetylgalactosamine glucose phosphate, n=30) + 30 UDP + 30 UMP in the cytosol. Minor teichoic acid synthesis (n=30), encoded by unknown gene.
- UDP-N-acetylmuramoyl-L-alanyl-gamma-D-glutamyl-L-lysyl-D-alanyl-D-alanine + Undecaprenyl phosphate -> Undecaprenyl-diphospho-N-acetylmuramoyl-L-alanyl-gamma-D-glutamyl-L-lysyl-D-alanyl-D-alanine + UMP in the cytosol. phospho-N-acetylmuramoyl-pentapeptide-transferase (gamma-glutamate) (EC 2.7.8.13), encoded by g.25584.CDS.416.
- Undecaprenyl-diphospho-N-acetylmuramoyl-L-alanyl-gamma-D-glutamyl-L-lysyl-D-alanyl-D-alanine + UDP-N-acetyl-alpha-D-glucosamine(2-) -> proton + Undecaprenyl-diphospho-N-acetylmuramoyl-(N-acetylglucosamine)-L-alanyl-gamma-D-glutamyl-L-lysyl-D-alanyl-D-alanine + UDP in the cytosol. UDP-N-acetylglucosamine-N-acetylmuramyl-(pentapeptide)pyrophosphoryl-undecaprenol N-acetylglucosamine transferase (EC 2.4.1.227), encoded by g.25584.CDS.1168.
- ATP + Ammonium + Undecaprenyl-diphospho-N-acetylmuramoyl-(N-acetylglucosamine)-L-alanyl-gamma-D-glutamyl-L-lysyl-D-alanyl-D-alanine -> ADP + proton + hydrogenphosphate + Undecaprenyl-diphospho-N-acetylmuramoyl-(N-acetylglucosamine)-L-alanyl-D-isoglutaminyl-L-lysyl-D-alanyl-D-alanine in the cytosol. glutamine synthetase (uaaGgla) (EC 6.3.1.2, 6.3.5.-), encoded by g.25584.CDS.2370.
- Undecaprenyl phosphate + UDP-N-acetylmuramoyl-L-alanyl-D-glutamyl-meso-2,6-diaminopimeloyl-D-alanyl-D-alanine -> Undecaprenyl-diphospho-N-acetylmuramoyl-L-alanyl-D-glutamyl-meso-2,6-diaminopimeloyl-D-alanyl-D-alanine + UMP in the cytosol. phospho-N-acetylmuramoyl-pentapeptide-transferase (meso-2,6-diaminopimelate) (EC 2.7.8.13), encoded by g.25584.CDS.416.
- UDP-N-acetyl-alpha-D-glucosamine(2-) + Undecaprenyl-diphospho-N-acetylmuramoyl-L-alanyl-D-glutamyl-meso-2,6-diaminopimeloyl-D-alanyl-D-alanine -> proton + Undecaprenyl-diphospho-N-acetylmuramoyl-(N-acetylglucosamine)-L-ala-D-glu-meso-2,6-diaminopimeloyl-D-ala-D-ala + UDP in the cytosol. UDP-N-acetylglucosamine-N-acetylmuramyl-(pentapeptide)pyrophosphoryl-undecaprenol N-acetylglucosamine transferase (EC 2.4.1.227), encoded by g.25584.CDS.1168.
- ATP + Ammonium + Undecaprenyl-diphospho-N-acetylmuramoyl-(N-acetylglucosamine)-L-ala-D-glu-meso-2,6-diaminopimeloyl-D-ala-D-ala -> ADP + proton + hydrogenphosphate + Undecaprenyl-diphospho-N-acetylmuramoyl-(N-acetylglucosamine)-L-alanyl-D-glutaminyl-meso-2,6-diaminopimeloyl-D-alanyl-D-alanine in the cytosol. glutamine synthetase (uaagmda) (EC 6.3.1.2), encoded by g.25584.CDS.2370.
- Peptidoglycan polymer (n-1 subunits) + proton + Undecaprenyl-diphospho-N-acetylmuramoyl-(N-acetylglucosamine)-L-ala-D-glu-meso-2,6-diaminopimeloyl-D-ala-D-ala -> Peptidoglycan polymer (n subunits) + carbon dioxide + Undecaprenyl diphosphate in the cytosol. Peptidoglycan subunit synthesis, encoded by g.25584.CDS.1911 or g.25584.CDS.852 or g.25584.CDS.170.
- Water + Undecaprenyl diphosphate -> proton + hydrogenphosphate + Undecaprenyl phosphate in the cytosol. undecaprenyl-diphosphatase, encoded by g.25584.CDS.2205.
- Peptidoglycan polymer (n-1 subunits) + Prenol-45n teichoic acid-glucose substituted <-> glycerol teichoic acid (n=45), linked, glucose substituted + Undecaprenyl phosphate in the cytosol. Teichoic acid glucose substituted export, encoded by unknown gene and g.25584.CDS.791.
- Peptidoglycan polymer (n-1 subunits) + Prenol-45n teichoic acid <-> glycerol teichoic acid (n=45), linked, unsubstituted + Undecaprenyl phosphate in the cytosol. Teichoic acid unsubstituted export, encoded by g.25584.CDS.791 and unknown gene.
- Prenol-45n teichoic acid + 45 UDPglucose <-> 45 proton + Prenol-45n teichoic acid-glucose substituted + 45 UDP in the cytosol. Polyglycerol-phosphate alpha-glucosyltransferase, encoded by unknown gene.
- Ethanolamine -> acetaldehyde + Ammonium in the cytosol. Ethanolamine ammonia-lyase (EC 4.3.1.7), encoded by g.25584.CDS.1766.
- Acetyl-CoA + D-Glucosamine 1-phosphate -> N-Acetyl-D-glucosamine 1-phosphate + Coenzyme A + proton in the cytosol. glucosamine-1-phosphate N-acetyltransferase (EC 2.3.1.157, 2.3.1.4), encoded by 1215915.3.peg.1565.
- ATP + Ammonium + Undecaprenyl-diphospho-N-acetylmuramoyl-(N-acetylglucosamine)-L-alanyl-D-glutamyl-L-lysyl-D-alanyl-D-alanine -> ADP + proton + hydrogenphosphate + Undecaprenyl-diphospho-N-acetylmuramoyl-(N-acetylglucosamine)-L-alanyl-D-glutaminyl-L-lysyl-D-alanyl-D-alanine in the cytosol. glutamine synthetase (uaaAgld) (EC 6.3.1.2), encoded by g.25584.CDS.2370.
- Glycerol 3-phosphate + fa6coa,Iso-C16:0 CoA Isohexadecanoyl-CoA <-> 1-hexadecanoyl-sn-glycerol 3-phosphate + Coenzyme A in the cytosol. Hexadecanoyl(palmitoyl)-glycerol-3-phosphate O-acyltransferase, encoded by g.25584.CDS.1056 and g.25584.CDS.1843.
- 1,2-Diisoheptadecanoyl-sn-glycerol + UDPglucose <-> proton + Monoglucosyl-1,2 diisoheptadecanoylglycerol + UDP in the cytosol. isoheptadecanoyl-UDP-glucosyltransferase (monoglucosyl), encoded by unknown gene.
- Monoglucosyl-1,2 diisoheptadecanoylglycerol + UDPglucose <-> Diglucosyl-1,2 diisoheptadecanoylglycerol + proton + UDP in the cytosol. isoheptadecanoyl-UDP-glucosyltransferase (diglucosyl), encoded by unknown gene.
- 24 CDPglycerol + Diglucosyl-1,2 diisoheptadecanoylglycerol <-> 24 CMP + 24 proton + Isoheptadecanoyllipoteichoic acid (n=24), linked, unsubstituted in the cytosol. isoheptadecanoyl-lipoteichoic acid synthesis (n=24), linked, unsubstituted, encoded by unknown gene.
- Isoheptadecanoyllipoteichoic acid (n=24), linked, unsubstituted + 24 UDPglucose <-> 24 proton + Isoheptadecanoyllipoteichoic acid (n=24), linked, glucose substituted + 24 UDP in the cytosol. Isoheptadecanoyl-lipoteichoic acid synthesis n=24 linked glucose substituted, encoded by unknown gene.
- 24 D-alanine + 24 ATP + Isoheptadecanoyllipoteichoic acid (n=24), linked, unsubstituted -> 24 AMP + 24 Water + Isoheptadecanoyllipoteichoic acid (n=24), linked, D-alanine substituted + 24 Diphosphate in the cytosol. Isoheptadecanoyl-lipoteichoic acid synthesis n=24 unlinked D-alanine substituted, encoded by g.25584.CDS.817.
- Isoheptadecanoyllipoteichoic acid (n=24), linked, unsubstituted + 24 UDP-N-acetyl-alpha-D-glucosamine(2-) <-> 24 proton + Isoheptadecanoyllipoteichoic acid (n=24), linked, N-acetyl-D-glucosamine + 24 UDP in the cytosol. isoheptadecanoyl-lipoteichoic acid synthesis (n=24), linked, N-acetylglucosamine substituted, encoded by g.25584.CDS.1119.
- D-Glucosamine 1-phosphate <-> D-Glucosamine 6-phosphate in the cytosol. phosphoglucosamine mutase (EC 5.4.2.10), encoded by 1215915.3.peg.2178 or 1215915.3.peg.473.
- Glycerol 3-phosphate + Stearoyl-CoA (n-C18:0CoA) -> 1-octadecanoyl-sn-glycerol 3-phosphate + Coenzyme A in the cytosol. Stearoyl-glycerol-3-phosphate O-acyltransferase, encoded by g.25584.CDS.1843 and g.25584.CDS.1056.
- 1,2-Diacyl-sn-glycerol (dioctadecanoyl, n-C18:0) + UDPglucose -> proton + Monoglucosyl-1,2 distearoylglycerol + UDP in the cytosol. Stearoyl-UDP-glucosyltransferase monoglucosyl, encoded by unknown gene.
- Monoglucosyl-1,2 distearoylglycerol + UDPglucose -> Diglucosyl-1,2 distearoylglycerol + proton + UDP in the cytosol. Stearoyl-UDP-glucosyltransferase diglucosyl, encoded by unknown gene.
- 24 CDPglycerol + Diglucosyl-1,2 distearoylglycerol <-> 24 CMP + 24 proton + Stearoyllipoteichoic acid (n=24), linked, unsubstituted in the cytosol. stearoyl-lipoteichoic acid synthesis (n=24), linked, unsubstituted, encoded by unknown gene.
- Stearoyllipoteichoic acid (n=24), linked, unsubstituted + 24 UDPglucose <-> 24 proton + Stearoyllipoteichoic acid (n=24), linked, glucose substituted + 24 UDP in the cytosol. Stearoyl-lipoteichoic acsd synthesis n=24 linked glucose substituted, encoded by unknown gene.
- 24 D-alanine + 24 ATP + Stearoyllipoteichoic acid (n=24), linked, unsubstituted -> 24 AMP + 24 Water + 24 Diphosphate + Stearoyllipoteichoic acid (n=24), linked, D-alanine substituted in the cytosol. Stearoyl-lipoteichoic acid synthesis n=24 unlinked D-alanine substituted, encoded by g.25584.CDS.817.
- Stearoyllipoteichoic acid (n=24), linked, unsubstituted + 24 UDP-N-acetyl-alpha-D-glucosamine(2-) <-> 24 proton + Stearoyllipoteichoic acid (n=24), linked, N-acetyl-D-glucosamine + 24 UDP in the cytosol. stearoyl-lipoteichoic acid synthesis (n=24), linked, N-acetylglucosamine substituted, encoded by g.25584.CDS.1119.
- Glycerol 3-phosphate + Tetradecanoyl-CoA (n-C14:0CoA) <-> 1-tetradecanoyl-sn-glycerol 3-phosphate + Coenzyme A in the cytosol. Tetradecanoyl-CoA(myristoyl)-glycerol-3-phosphate O-acyltransferase, encoded by g.25584.CDS.1056 and g.25584.CDS.1843.
- dTDP-4-dehydro-6-deoxy-alpha-D-glucose(2-) -> dTDP-4-dehydro-6-deoxy-L-mannose(2-) in the cytosol. DTDP-4-Dehydrorhamnose 3, 5-Epimerase (EC 5.1.3.13), encoded by g.25584.CDS.1381.
- 24 CDPglycerol + Diglucosyl-1,2 dianteisoheptadecanoylglycerol <-> Anteisoheptadecanoyllipoteichoic acid (n=24), linked, unsubstituted + 24 CMP + 24 proton in the cytosol. anteisoheptadecanoyl-lipoteichoic acid synthesis (n=24), linked, unsubstituted, encoded by unknown gene.
- Anteisoheptadecanoyllipoteichoic acid (n=24), linked, unsubstituted + 24 UDPglucose <-> Anteisoheptadecanoyllipoteichoic acid (n=24), linked, glucose substituted + 24 proton + 24 UDP in the cytosol. Anteisoheptadecanoyl-lipoteichoic acid synthesis n=24 linked glucose substituted, encoded by unknown gene.
- Anteisoheptadecanoyllipoteichoic acid (n=24), linked, unsubstituted + 24 D-alanine + 24 ATP -> Anteisoheptadecanoyllipoteichoic acid (n=24), linked, D-alanine substituted + 24 AMP + 24 Water + 24 Diphosphate in the cytosol. Anteisoheptadecanoyl-lipoteichoic acid synthesis n=24 unlinked D-alanine substituted, encoded by g.25584.CDS.817.
- Anteisoheptadecanoyllipoteichoic acid (n=24), linked, unsubstituted + 24 UDP-N-acetyl-alpha-D-glucosamine(2-) <-> Anteisoheptadecanoyllipoteichoic acid (n=24), linked, N-acetyl-D-glucosamine + 24 proton + 24 UDP in the cytosol. anteisoheptadecanoyl-lipoteichoic acid synthesis (n=24), linked, N-acetylglucosamine substituted, encoded by g.25584.CDS.1119.
- 24 D-alanine + 24 ATP + Myristoyllipoteichoic acid (n=24), linked, unsubstituted -> 24 AMP + 24 Water + Myristoyllipoteichoic acid (n=24), linked, D-alanine substituted + 24 Diphosphate in the cytosol. Myristoyl-lipoteichoic acid synthesis n=24 unlinked D-alanine substituted, encoded by g.25584.CDS.817.
- 24 D-alanine + 24 ATP + Palmitoyllipoteichoic acid (n=24), linked, unsubstituted -> 24 AMP + 24 Water + Palmitoyllipoteichoic acid (n=24), linked, D-alanine substituted + 24 Diphosphate in the cytosol. Palmitoyl-lipoteichoic acid synthesis n=24 unlinked D-alanine substituted, encoded by g.25584.CDS.817.
- Anteisopentadecanoyllipoteichoic acid (n=24), linked, unsubstituted + 24 D-alanine + 24 ATP -> Anteisopentadecanoyllipoteichoic acid (n=24), linked, D-alanine substituted + 24 AMP + 24 Water + 24 Diphosphate in the cytosol. Anteisopentadecanoyl-lipoteichoic acid synthesis n=24 unlinked D-alanine substituted, encoded by g.25584.CDS.817.
- 24 D-alanine + 24 ATP + Isotetradecanoyllipoteichoic acid (n=24), linked, unsubstituted -> 24 AMP + 24 Water + Isotetradecanoyllipoteichoic acid (n=24), linked, D-alanine substituted + 24 Diphosphate in the cytosol. Isotetradecanoyl-lipoteichoic acid synthesis n=24 unlinked D-alanine substituted, encoded by g.25584.CDS.817.
- 24 D-alanine + 24 ATP + Isopentadecanoyllipoteichoic acid (n=24), linked, unsubstituted -> 24 AMP + 24 Water + Isopentadecanoyllipoteichoic acid (n=24), linked, D-alanine substituted + 24 Diphosphate in the cytosol. Isopentadecanoyl-lipoteichoic acid synthesis n=24 unlinked D-alanine substituted, encoded by g.25584.CDS.817.
- 24 D-alanine + 24 ATP + Isohexadecanoyllipoteichoic acid (n=24), linked, unsubstituted -> 24 AMP + 24 Water + Isohexadecanoyllipoteichoic acid (n=24), linked, D-alanine substituted + 24 Diphosphate in the cytosol. Isohexadecanoyl-lipoteichoic acid synthesis n=24 unlinked D-alanine substituted, encoded by g.25584.CDS.817.
- Myristoyllipoteichoic acid (n=24), linked, unsubstituted + 24 UDP-N-acetyl-alpha-D-glucosamine(2-) <-> 24 proton + Myristoyllipoteichoic acid (n=24), linked, N-acetyl-D-glucosamine + 24 UDP in the cytosol. myristoyl-lipoteichoic acid synthesis (n=24), linked, N-acetylglucosamine substituted, encoded by g.25584.CDS.1119.
- Palmitoyllipoteichoic acid (n=24), linked, unsubstituted + 24 UDP-N-acetyl-alpha-D-glucosamine(2-) <-> 24 proton + Palmitoyllipoteichoic acid (n=24), linked, N-acetyl-D-glucosamine + 24 UDP in the cytosol. palmitoyl-lipoteichoic acid synthesis (n=24), linked, N-acetylglucosamine substituted, encoded by g.25584.CDS.1119.
- Anteisopentadecanoyllipoteichoic acid (n=24), linked, unsubstituted + 24 UDP-N-acetyl-alpha-D-glucosamine(2-) <-> Anteisopentadecanoyllipoteichoic acid (n=24), linked, N-acetyl-D-glucosamine + 24 proton + 24 UDP in the cytosol. anteisopentadecanoyl-lipoteichoic acid synthesis (n=24), linked, N-acetylglucosamine substituted, encoded by g.25584.CDS.1119.
- Isotetradecanoyllipoteichoic acid (n=24), linked, unsubstituted + 24 UDP-N-acetyl-alpha-D-glucosamine(2-) <-> 24 proton + Isotetradecanoyllipoteichoic acid (n=24), linked, N-acetyl-D-glucosamine + 24 UDP in the cytosol. isotetradecanoyl-lipoteichoic acid synthesis (n=24), linked, N-acetylglucosamine substituted, encoded by g.25584.CDS.1119.
- Isopentadecanoyllipoteichoic acid (n=24), linked, unsubstituted + 24 UDP-N-acetyl-alpha-D-glucosamine(2-) <-> 24 proton + Isopentadecanoyllipoteichoic acid (n=24), linked, N-acetyl-D-glucosamine + 24 UDP in the cytosol. isopentadecanoyl-lipoteichoic acid synthesis (n=24), linked, N-acetylglucosamine substituted, encoded by g.25584.CDS.1119.
- Isohexadecanoyllipoteichoic acid (n=24), linked, unsubstituted + 24 UDP-N-acetyl-alpha-D-glucosamine(2-) <-> 24 proton + Isohexadecanoyllipoteichoic acid (n=24), linked, N-acetyl-D-glucosamine + 24 UDP in the cytosol. isohexadecanoyl-lipoteichoic acid synthesis (n=24), linked, N-acetylglucosamine substituted, encoded by g.25584.CDS.1119.
- proton + Nicotinamide adenine dinucleotide phosphate - reduced + UDP-N-acetyl-3-O-(1-carboxyvinyl)-D-glucosamine -> Nicotinamide adenine dinucleotide phosphate + UDP-N-acetylmuramate in the cytosol. UDP-N-acetylenolpyruvoylglucosamine reductase (EC 1.3.1.98), encoded by g.25584.CDS.458.
- L-alanine + ATP + UDP-N-acetylmuramate -> ADP + proton + hydrogenphosphate + UDP-N-acetylmuramoyl-L-alanine in the cytosol. UDP-N-acetylmuramoyl-L-alanine synthetase (EC 6.3.2.8), encoded by g.25584.CDS.1616.
- ATP + D-Glutamate + UDP-N-acetylmuramoyl-L-alanine -> ADP + proton + hydrogenphosphate + UDP-N-acetylmuramoyl-L-alanyl-D-glutamate in the cytosol. UDP-N-acetylmuramoyl-L-alanyl-D-glutamate synthetase (EC 6.3.2.9), encoded by g.25584.CDS.1802.
- meso-2,6-Diaminoheptanedioate + ATP + UDP-N-acetylmuramoyl-L-alanyl-D-glutamate -> ADP + proton + hydrogenphosphate + UDP-N-acetylmuramoyl-L-alanyl-D-gamma-glutamyl-meso-2,6-diaminopimelate in the cytosol. UDP-N-acetylmuramoyl-L-alanyl-D-glutamyl-meso-2,6-diaminopimelate synthetase (EC 6.3.2.13), encoded by unknown gene.
- D-Alanyl-D-alanine + ATP + UDP-N-acetylmuramoyl-L-alanyl-D-gamma-glutamyl-meso-2,6-diaminopimelate -> ADP + proton + hydrogenphosphate + UDP-N-acetylmuramoyl-L-alanyl-D-glutamyl-meso-2,6-diaminopimeloyl-D-alanyl-D-alanine in the cytosol. UDP-N-acetylmuramoyl-L-alanyl-D-glutamyl-meso-2,6-diaminopimeloyl-D-alanyl-D-alanine synthetase (EC 6.3.2.10), encoded by g.25584.CDS.1028.
- Farnesyl diphosphate + 8 Isopentenyl diphosphate -> 8 Diphosphate + Undecaprenyl diphosphate in the cytosol. Undecaprenyl diphosphate synthase (EC 2.5.1, 2.5.1.31, 2.5.1.), encoded by g.25584.CDS.1314.